Glycolysis / Gluconeogenesis in an organism or community that the file does not name
Subsystem of lane122s000529_megahit (franciscozorrilla/soil_auxo), a genome-scale metabolic model of an organism or community that the file does not name. It holds 20 reactions and 32 genes.
The model file names no subsystems; reactions are grouped by the subsystem or pathway that their identifiers have in BiGG, VMH, KEGG or MetaCyc, so a group may be only a fragment of its pathway.

1. Alcohol dehydrogenase (ethanol, NADP) (ALCD2y), EC 1.1.1.1, 1.1.1.184, 1.1.1.2, 1.1.1.21, 1.1.1.71
   Ethanol + NADP+ <=> Acetaldehyde + H+ + NADPH  (cytosol)
   Genes: k141_561_flag_1_multi_11_0000_len_44678_25 or k141_573_flag_1_multi_8_9761_len_4153_3

2. Enolase (ENO), EC 4.2.1.11
   D-Glycerate 2-phosphate <=> H2O + Phosphoenolpyruvate  (cytosol)
   Genes: k141_674_flag_1_multi_10_9982_len_68253_35

3. Pyruvate kinase (PYK), EC 2.7.1.40
   ADP + H+ + Phosphoenolpyruvate => ATP + Pyruvate  (cytosol)
   Genes: k141_195_flag_1_multi_10_9965_len_34781_23 or k141_503_flag_1_multi_8_2686_len_14458_15

4. L-lactate dehydrogenase (LDH_L), EC 1.1.1.27
   L-Lactate + NAD+ <=> H+ + NADH + Pyruvate  (cytosol)
   Genes: k141_135_flag_1_multi_8_0000_len_19959_15

5. Pyruvate dehydrogenase (PDH), EC 1.2.1.51, 1.2.4.1, 1.8.1.4, 2.3.1.12
   CoA + NAD+ + Pyruvate => Acetyl-CoA + CO2 + NADH  (cytosol)
   Genes: k141_600_flag_1_multi_11_2163_len_42113_27 and k141_600_flag_1_multi_11_2163_len_42113_28 and k141_600_flag_1_multi_11_2163_len_42113_29 and k141_600_flag_1_multi_11_2163_len_42113_30

6. Phosphoenolpyruvate synthase (PPS), EC 2.7.9.2
   ATP + H2O + Pyruvate => AMP + 2 H+ + Phosphoenolpyruvate + Phosphate  (cytosol)
   Genes: k141_513_flag_1_multi_8_0000_len_17160_12

7. Aldose 1-epimerase (glucose) (GALM1)
   D-Glucose (glc__bD_c) <=> D-Glucose (glc__D_c)  (cytosol)
   Genes: k141_425_flag_1_multi_8_0000_len_10090_3

8. Hexokinase (D-glucose:ATP) (HEX1), EC 2.7.1.1, 2.7.1.2
   ATP + D-Glucose => ADP + D-Glucose 6-phosphate + H+  (cytosol)
   Genes: k141_544_flag_1_multi_10_0000_len_19232_9 or k141_672_flag_1_multi_9_9922_len_14054_8

9. Glucose-6-phosphate phosphatase (G6PP), EC 3.1.3.58, 3.1.3.9
   D-Glucose 6-phosphate + H2O => D-Glucose + Phosphate  (cytosol)
   Genes: k141_548_flag_1_multi_9_9896_len_10536_6 or k141_639_flag_1_multi_8_0000_len_9439_2

10. Glucose-6-phosphate isomerase (PGI), EC 5.3.1.9
   D-Glucose 6-phosphate <=> D-Fructose 6-phosphate  (cytosol)
   Genes: k141_561_flag_1_multi_11_0000_len_44678_24

11. Phosphofructokinase (PFK), EC 2.7.1.11
   ATP + D-Fructose 6-phosphate => ADP + D-Fructose 1,6-bisphosphate + H+  (cytosol)
   Genes: k141_195_flag_1_multi_10_9965_len_34781_24

12. Fructose-bisphosphate aldolase (FBA), EC 4.1.2.13
   D-Fructose 1,6-bisphosphate <=> Dihydroxyacetone phosphate + Glyceraldehyde 3-phosphate  (cytosol)
   Genes: k141_490_flag_1_multi_9_0000_len_9373_2 or k141_636_flag_1_multi_11_0000_len_36447_20 or k141_676_flag_1_multi_12_9936_len_22815_4 or k141_682_flag_1_multi_12_0000_len_3795_1

13. Triose-phosphate isomerase (TPI), EC 5.3.1.1
   Dihydroxyacetone phosphate <=> Glyceraldehyde 3-phosphate  (cytosol)
   Genes: k141_674_flag_1_multi_10_9982_len_68253_33

14. Glyceraldehyde-3-phosphate dehydrogenase (GAPD), EC 1.2.1.12, 1.2.1.59
   Glyceraldehyde 3-phosphate + NAD+ + Phosphate <=> 3-Phospho-D-glyceroyl phosphate + H+ + NADH  (cytosol)
   Genes: k141_674_flag_1_multi_10_9982_len_68253_31

15. Glyceraldehyde-3-phosphate dehydrogenase (NAD(P)+) (phosphorylating) (GAPDi_nadp), EC 1.2.1.13, 1.2.1.59
   3-Phospho-D-glyceroyl phosphate + H+ + NADPH => Glyceraldehyde 3-phosphate + NADP+ + Phosphate  (cytosol)
   Genes: k141_195_flag_1_multi_10_9965_len_34781_4

16. Phosphoglycerate kinase (PGK), EC 2.7.2.3
   3-Phospho-D-glycerate + ATP <=> 3-Phospho-D-glyceroyl phosphate + ADP  (cytosol)
   Genes: k141_674_flag_1_multi_10_9982_len_68253_32

17. Fructose-bisphosphatase (FBP), EC 3.1.3.11
   D-Fructose 1,6-bisphosphate + H2O => D-Fructose 6-phosphate + Phosphate  (cytosol)
   Genes: k141_676_flag_1_multi_12_9936_len_22815_7

18. Glycine-cleavage complex (GCCc), EC 1.8.1.4
   Dihydrolipolprotein H2S2X + NAD+ => H+ + Lipoylprotein S2X + NADH  (cytosol)
   Genes: k141_171_flag_1_multi_11_0000_len_28231_16

19. Glucose-1-phosphate adenylyltransferase (GLGC), EC 2.7.7.27
   ATP + D-Glucose 1-phosphate + H+ => ADPglucose + Diphosphate  (cytosol)
   Genes: k141_45_flag_1_multi_9_0000_len_30702_23 or k141_45_flag_1_multi_9_0000_len_30702_24

20. Phosphoglycerate mutase (PGM), EC 5.4.2.1, 5.4.2.11, 5.4.2.12
   D-Glycerate 2-phosphate <=> 3-Phospho-D-glycerate  (cytosol)
   Genes: k141_45_flag_1_multi_9_0000_len_30702_32 or k141_674_flag_1_multi_10_9982_len_68253_34